EMBL GEMs Mycoplasma conjunctivae HRC 581T: Sterol Biosynthesis
Organism: Mycoplasma conjunctivae HRC 581T
3 reactions.
The model file names no subsystems; reactions are grouped by the subsystem or pathway that their identifiers have in BiGG, VMH, KEGG or MetaCyc, so a group may be only a fragment of its pathway.

- ATP + R Mevalonate -> ADP + H+ + R 5 Phosphomevalonate in the cytosol. Mevalonate kinase  atp (EC 2.7.1.36), no gene assigned.
- ATP + R 5 Phosphomevalonate -> ADP + R 5 Diphosphomevalonate in the cytosol. Phosphomevalonate kinase (EC 2.7.4.2), no gene assigned.
- ATP + R 5 Diphosphomevalonate -> ADP + CO2 + Isopentenyl diphosphate + Phosphate in the cytosol. Diphosphomevalonate decarboxylase (EC 4.1.1.33), no gene assigned.